E_rectale_ATCC33656 (cumbof/muODE): beta-alanine biosynthesis II
Organism: an organism or community that the file does not name
6 reactions and 2 genes.

reaction | equation | compartment | EC | gene rule | PMID
rxn00673_c0: Propanoyl-CoA:(acceptor) 2,3-oxidoreductase | 2 H+ + FAD + Propionyl-CoA → Acrylyl-CoA + FADH2 | cytosol | 1.3.8.1 | NC_012781_1_638 | -
rxn02181_c0: 3-Hydroxypropionyl-CoA hydro-lyase | 3-Hydroxypropanoyl-CoA ⇌ H2O + Acrylyl-CoA | cytosol | 4.2.1.116 | NC_012781_1_876 | -
rxn00872_c0: Butanoyl-CoA:oxygen 2-oxidoreductase | FADH2 + Crotonyl-CoA → H+ + FAD + Butyryl-CoA | cytosol | 1.3.8.1 | NC_012781_1_638 | -
rxn01923_c0: 2-Methylpropanoyl-CoA:oxygen 2,3-oxidoreductase | O2 + 2 Isobutyryl-CoA → 2 H2O + 2 Methacrylyl-CoA | cytosol | 1.3.8.1 | NC_012781_1_638 | -
rxn02268_c0: (S)-2-methylbutanoyl-CoA:oxygen 2,3-oxidoreductase | O2 + 2 2-Methylbutyryl-CoA → 2 H2O + 2 Tiglyl-CoA | cytosol | 1.3.8.1 | NC_012781_1_638 | -
rxn03251_c0: Hexanoyl-CoA:(acceptor) 2,3-oxidoreductase | H+ + FAD + Hexanoyl-CoA ⇌ FADH2 + (2E)-Hexenoyl-CoA | cytosol | 1.3.8.1 | NC_012781_1_638 | -